Tyrosine, Tryptophan, and Phenylalanine Metabolism in Achromobacter xylosoxidans
Subsystem of Achromobacter xylosoxidans GCA_001299195.1 (cristalzucsd/Achromobacter_xylosoxidans), a genome-scale metabolic model of Achromobacter xylosoxidans. It holds 22 reactions and 40 genes.
The model file names no subsystems; reactions are grouped by the subsystem or pathway that their identifiers have in BiGG, VMH, KEGG or MetaCyc, so a group may be only a fragment of its pathway.

1. 3-deoxy-D-arabino-heptulosonate 7-phosphate synthetase, EC 2.5.1.54
   Phosphoenolpyruvate + D-Erythrose 4-phosphate + H2O => Phosphate + 2-Dehydro-3-deoxy-D-arabino-heptonate 7-phosphate  (cytoplasm)
   Genes: G_CUI65387__46__1 or G_CUI49979__46__1
   Rhea 14718, 14719; KEGG R01826; MetaNetX MNXR97218

2. 3-dehydroquinate synthase, EC 4.2.3.4
   2-Dehydro-3-deoxy-D-arabino-heptonate 7-phosphate => Phosphate + 3-Dehydroquinate  (cytoplasm)
   Genes: G_CUI71007__46__1
   Rhea 21968, 21970; KEGG R03083; MetaNetX MNXR97447

3. 3-dehydroquinate dehydratase, irreversible, EC 4.2.1.10
   3-Dehydroquinate => 3-Dehydroshikimate + H2O  (cytoplasm)
   Genes: G_CUJ41415__46__1
   Rhea 21099, 21097; KEGG R03084; MetaNetX MNXR97449

4. Shikimate dehydrogenase, EC 1.1.1.25, 1.1.1.282
   H+ + 3-Dehydroshikimate + NADPH <=> Shikimate + NADP+  (cytoplasm)
   Genes: G_CUJ46086__46__1 or G_CUJ46086__46__1 or G_CUI40855__46__1 or G_CUJ35921__46__1
   Rhea 17739, 17738; KEGG R02413; MetaNetX MNXR104378

5. Shikimate kinase, EC 2.7.1.71
   Shikimate + ATP => H+ + ADP + Shikimate 5-phosphate  (cytoplasm)
   Genes: G_CUI71022__46__1
   Rhea 13121, 13122; KEGG R02412; MetaNetX MNXR104379

6. 3-phosphoshikimate 1-carboxyvinyltransferase, EC 2.5.1.19
   Phosphoenolpyruvate + Shikimate 5-phosphate <=> Phosphate + 5-O-(1-Carboxyvinyl)-3-phosphoshikimate  (cytoplasm)
   Genes: G_CUJ11858__46__1
   Rhea 21259, 21257; KEGG R03460; MetaNetX MNXR103226

7. Chorismate synthase, EC 4.2.3.5
   5-O-(1-Carboxyvinyl)-3-phosphoshikimate => Phosphate + Chorismate  (cytoplasm)
   Genes: G_CUI92000__46__1
   Rhea 21020, 21023; KEGG R01714; MetaNetX MNXR96709

8. Anthranilate synthase, EC 4.1.3.27
   Chorismate + L-Glutamine => H+ + L-Glutamate + Anthranilate + Pyruvate  (cytoplasm)
   Genes: G_CUJ07639__46__1 and (G_CUJ07620__46__1 or G_CUJ07620__46__1 or G_CUJ07620__46__1)
   Rhea 21734, 21733; KEGG R00986; MetaNetX MNXR95843

9. Anthranilate phosphoribosyltransferase, EC 2.4.2.18
   Anthranilate + 5-Phospho-alpha-D-ribose 1-diphosphate => N-(5-Phospho-D-ribosyl)anthranilate + Diphosphate  (cytoplasm)
   Genes: G_CUJ07658__46__1
   Rhea 11771, 11770; KEGG R01073; MetaNetX MNXR95842

10. Phosphoribosylanthranilate isomerase (irreversible), EC 5.3.1.24
   N-(5-Phospho-D-ribosyl)anthranilate => 1-(2-Carboxyphenylamino)-1-deoxy-D-ribulose 5-phosphate  (cytoplasm)
   Genes: G_CUI80408__46__1 or G_CUI80408__46__1
   Rhea 21543, 21542; KEGG R03509; MetaNetX MNXR103156

11. Indole-3-glycerol-phosphate synthase, EC 4.1.1.48
   H+ + 1-(2-Carboxyphenylamino)-1-deoxy-D-ribulose 5-phosphate => C'-(3-Indolyl)-glycerol 3-phosphate + H2O + CO2  (cytoplasm)
   Genes: G_CUJ07673__46__1
   Rhea 23476, 23479; KEGG R03508; MetaNetX MNXR100814

12. Tryptophan synthase (indoleglycerol phosphate), EC 4.1.2.8, 4.2.1.20
   C'-(3-Indolyl)-glycerol 3-phosphate => Glyceraldehyde 3-phosphate + Indole  (cytoplasm)
   Genes: (G_CUI30884__46__1 or G_CUI86122__46__1) and (G_CUI86102__46__1 or G_CUI30859__46__1)
   Rhea 14082, 14081; KEGG R02340; MetaNetX MNXR99889

13. Tryptophanase (L-tryptophan), EC 4.1.99.1
   L-Tryptophan + H2O <=> Ammonium + Indole + Pyruvate  (cytoplasm)
   Genes: G_CUJ20972__46__1
   Rhea 19556, 19553; KEGG R00673; MetaNetX MNXR104941

14. Tryptophan synthase (indole), EC 4.2.1.122, 4.2.1.20
   L-Serine + Indole => L-Tryptophan + H2O  (cytoplasm)
   Genes: (G_CUI86122__46__1 or G_CUI30884__46__1) and (G_CUI86102__46__1 or G_CUI30859__46__1)
   Rhea 26436, 26435; KEGG R00674; MetaNetX MNXR104946

15. Tryptophan synthase (indoleglycerol phosphate), EC 4.2.1.20
   L-Serine + C'-(3-Indolyl)-glycerol 3-phosphate => Glyceraldehyde 3-phosphate + L-Tryptophan + H2O  (cytoplasm)
   Genes: (G_CUI86122__46__1 or G_CUI30884__46__1) and (G_CUI86102__46__1 or G_CUI30859__46__1)
   Rhea 10535, 10533; KEGG R02722; MetaNetX MNXR104343

16. Phenylalanine transaminase, EC 2.6.1.57, 2.6.1.5, 2.6.1.9, 2.6.1.1
   2-Oxoglutarate + L-Phenylalanine <=> Phenylpyruvate + L-Glutamate  (cytoplasm)
   Genes: G_CUJ47819__46__1 or G_CUJ38876__46__1 or G_CUI78053__46__1 or G_CUI55812__46__1 or G_CUI54052__46__1 or G_CUI54052__46__1 or G_CUI56717__46__1 or G_CUI32324__46__1 or G_CUI37236__46__1 or G_CUI40320__46__1 or G_CUI99520__46__1 or G_CUI99520__46__1 or G_CUI75447__46__1 or G_CUI72529__46__1 or G_CUJ11831__46__1 or G_CUI32726__46__1 or G_CUI89723__46__1 or G_CUI92589__46__1
   Rhea 25153, 25155; KEGG R00694; MetaNetX MNXR126234

17. Tyrosine transaminase, EC 2.6.1.57, 2.6.1.5, 2.6.1.9, 2.6.1.1
   2-Oxoglutarate + L-Tyrosine <=> 3-(4-Hydroxyphenyl)pyruvate + L-Glutamate  (cytoplasm)
   Genes: G_CUI32726__46__1 or G_CUJ15740__46__1
   Rhea 15094, 15096; KEGG R00734; MetaNetX MNXR105000

18. Prephenate dehydratase, EC 4.2.1.91, 4.2.1.51
   H+ + Prephenate <=> Phenylpyruvate + H2O + CO2  (cytoplasm)
   Genes: G_CUI29589__46__1
   Rhea 21648, 21649; KEGG R01373; MetaNetX MNXR126086

19. Chorismate mutase, EC 5.4.99.5
   Chorismate => Prephenate  (cytoplasm)
   Genes: G_CUJ11816__46__1
   Rhea 13897, 13899; KEGG R01715; MetaNetX MNXR96708

20. Prephenate dehydrogenase, EC 1.3.1.12
   NAD+ + Prephenate => 3-(4-Hydroxyphenyl)pyruvate + NADH + CO2  (cytoplasm)
   Genes: G_CUJ11842__46__1
   Rhea 13872, 13870; KEGG R01728; MetaNetX MNXR103121

21. Quinate dehydrogenase, EC 1.1.1.24, 1.1.1.282
   NAD+ + Quinate => 2 H+ + 3-Dehydroquinate + NADH  (cytoplasm)
   Genes: G_CUJ35921__46__1
   Rhea 22365, 22367; KEGG R01872; MetaNetX MNXR103398

22. Quinate dehydrogenase (NADP)
   NADP+ + Quinate => 2 H+ + 3-Dehydroquinate + NADPH  (cytoplasm)
   Genes: G_CUJ35921__46__1

Genes: G_CUJ46086__46__1, G_CUI40855__46__1, G_CUJ35921__46__1, G_CUJ20972__46__1, G_CUI86122__46__1, G_CUI30884__46__1, G_CUI86102__46__1, G_CUI30859__46__1, G_CUJ11858__46__1, G_CUJ07639__46__1, G_CUJ07620__46__1, G_CUJ07658__46__1, G_CUJ11816__46__1, G_CUI92000__46__1, G_CUJ07673__46__1, G_CUJ41415__46__1, G_CUI65387__46__1, G_CUI49979__46__1, G_CUJ47819__46__1, G_CUJ38876__46__1, G_CUI78053__46__1, G_CUI55812__46__1, G_CUI54052__46__1, G_CUI56717__46__1, G_CUI32324__46__1, G_CUI37236__46__1, G_CUI40320__46__1, G_CUI99520__46__1, G_CUI75447__46__1, G_CUI72529__46__1, G_CUJ11831__46__1, G_CUI32726__46__1, G_CUI89723__46__1, G_CUI92589__46__1, G_CUJ11842__46__1, G_CUI80408__46__1, G_CUJ15740__46__1, G_CUI71022__46__1, G_CUI71007__46__1, G_CUI29589__46__1